Nitrotoluene degradation in Cronobacter sakazakii
Subsystem of 28141.1048 (emmamglass/ProbioticsAndWomensHealth), a genome-scale metabolic model of Cronobacter sakazakii. It holds 4 reactions and 5 genes.
The model file names no subsystems; reactions are grouped by the subsystem or pathway that their identifiers have in BiGG, VMH, KEGG or MetaCyc, so a group may be only a fragment of its pathway.
Gene identifiers with a prefix, such as csk:ES15_2032, appear to be sequence matches in KEGG and can belong to other species.

reaction | equation | compartment | EC | gene rule | PMID
rxn07804_c: rxn07804 | Trinitrotoluene + 2 NADPH + 2 H+ <=> 4-Hydroxylamino-2,6-dinitrotoluene + H2O + 2 NADP | cytosol | 1.-.-.- | csk:ES15_2032 or esa:ESA_02010 or har:HEAR1430 or csk:ES15_2584 | -
rxn07807_c: rxn07807 | 2 NADH + 2 H+ + Trinitrotoluene <=> H2O + 2 NAD + 4-Hydroxylamino-2,6-dinitrotoluene | cytosol | 1.-.-.- | csk:ES15_2032 or esa:ESA_02010 or har:HEAR1430 or csk:ES15_2584 | -
rxn07832_c: rxn07832 | 2 NADH + 2 H+ + Trinitrotoluene <=> 2-Hydroxylamino-4,6-dinitrotoluene + H2O + 2 NAD | cytosol | 1.-.-.- | csk:ES15_2032 or esa:ESA_02010 or har:HEAR1430 or csk:ES15_2584 | -
rxn07826_c: acetyl-CoA:2,4-diamino-6-nitrotoluene N-acetyltransferase | 2,4-Diamino-6-nitrotoluene + Acetyl-CoA => 4-Acetamido-2-amino-6-nitrotoluene + CoA | cytosol | 2.3.1.5 | mthd:A3224_07940 | -

Genes: csk:ES15_2032, esa:ESA_02010, har:HEAR1430, csk:ES15_2584, mthd:A3224_07940